One subsystem of glycaerobicNH4 (SBRG/MetPath), a genome-scale metabolic model of Escherichia coli str. K-12 substr. MG1655: 10 reactions and 39 genes.

- Acetate + ATP ⇌ Acetyl phosphate + ADP in the cytosol. Acetate kinase (EC 2.7.2.1, 2.7.2.15), encoded by tdcD [b3115] or ackA [b2296] or purT [b1849].
- Acetyl-CoA + Phosphate ⇌ Acetyl phosphate + CoA in the cytosol. Phosphotransacetylase (EC 2.3.1.8), encoded by pta [b2297] or eutD [b2458].
- Acetate + ATP + CoA → Acetyl-CoA + AMP + Diphosphate in the cytosol. Acetyl-CoA synthetase (EC 6.2.1.1), encoded by acs [b4069].
- Acetaldehyde + CoA + NAD+ ⇌ Acetyl-CoA + H+ + NADH in the cytosol. Acetaldehyde dehydrogenase (acetylating) (EC 1.2.1.10), encoded by mhpF [b0351] or adhE [b1241].
- CoA + 2 Flavodoxin semi oxidized + Pyruvate ⇌ Acetyl-CoA + CO2 + 2 Flavodoxin reduced + H+ in the cytosol. Pyruvate synthase, encoded by (fldA [b0684] and ydbK [b1378]) or (fldB [b2895] and ydbK [b1378]).
- Ethanol + NAD+ ⇌ Acetaldehyde + H+ + NADH in the cytosol. Alcohol dehydrogenase (ethanol) (EC 1.1.1.1, 1.1.1.71), encoded by adhP [b1478] or adhE [b1241] or frmA [b0356].
- D-Lactate + NAD+ ⇌ H+ + NADH + Pyruvate in the cytosol. D-lactate dehydrogenase (EC 1.1.1.28), encoded by dld [b2133] or ldhA [b1380].
- CoA + Pyruvate → Acetyl-CoA + Formate in the cytosol. Pyruvate formate lyase (EC 2.3.1.54), encoded by (pflA [b0902] and pflB [b0903]) or (pflA [b0902] and tdcE [b3114]) or (pflD [b3951] and pflC [b3952]) or ((pflA [b0902] and pflB [b0903]) and grcA [b2579]).
- Formate + H+ → CO2 + H2 in the cytosol. Formate-hydrogen lyase, encoded by (fdhF [b4079] and (hyfA [b2481] and hyfB [b2482] and hyfC [b2483] and hyfD [b2484] and hyfE [b2485] and hyfF [b2486] and hyfG [b2487] and hyfH [b2488] and hyfI [b2489] and hyfJ [b2490])) or (fdhF [b4079] and (hycG [b2719] and hycF [b2720] and hycE [b2721] and hycD [b2722] and hycC [b2723] and hycB [b2724])). Closed in the default model.
- H+ + Oxaloacetate → CO2 + Pyruvate in the cytosol. Oxaloacetate decarboxylase (EC 1.1.1.38, 1.1.1.40, 4.1.1.3), encoded by eda [b1850].

Genes: mhpF, adhE, tdcD, ackA, purT, acs, adhP, frmA, fdhF, hyfA, hyfB, hyfC, hyfD, hyfE, hyfF, hyfG, hyfH, hyfI, hyfJ, hycG, hycF, hycE, hycD, hycC, hycB, dld, ldhA, eda, pflA, pflB, tdcE, pflD, pflC, grcA, fldA, ydbK, fldB, pta, eutD

Subsystem: Pyruvate Metabolism